NAD metabolism in Streptococcus pneumoniae EU NP04
Subsystem of AGORA2 Streptococcus pneumoniae EU NP04, a genome-scale metabolic model of Streptococcus pneumoniae EU NP04, version 2.01. It holds 11 reactions and 9 genes.

1. NAD Kinase, EC 2.7.1.23
   ATP + NAD+ → ADP + H+ + NADP+  (cytosol)
   Genes: CN48_RS08880

2. NAD kinase (dTTP), EC 2.7.1.23
   dTTP + NAD+ → dTDP + H+ + NADP+  (cytosol)
   Genes: CN48_RS08880

3. Nicotinate-Nucleotide Diphosphorylase (Carboxylating), EC 2.4.2.19
   2 H+ + 5-Phospho-alpha-D-ribose 1-diphosphate + quinolinate(2-) → CO2 + Nicotinate D-ribonucleotide + Diphosphate  (cytosol)
   Genes: 760880.3.1929.peg

4. Nicotinate-Nucleotide Adenylyltransferase, EC 2.7.7.1, 2.7.7.18
   ATP + H+ + Nicotinate D-ribonucleotide → Deamino-NAD+ + Diphosphate  (cytosol)
   Genes: 760880.3.1757_4.peg

5. NAD synthase (nh3), EC 6.3.1.5, 6.3.5.1
   ATP + Deamino-NAD+ + Ammonium → AMP + H+ + NAD+ + Diphosphate  (cytosol)
   Genes: 760880.3.1447.peg

6. Nicotinate-nucleotide dimethylbenzimidazole phosphoribosyltransferase, EC 2.4.2.21
   5,6-Dimethylbenzimidazole + Nicotinate D-ribonucleotide → N1-(5-Phospho-alpha-D-ribosyl)-5,6-dimethylbenzimidazole + H+ + Nicotinate  (cytosol)

7. NAPRTase, EC 2.4.2.11
   H+ + Nicotinate + 5-Phospho-alpha-D-ribose 1-diphosphate → Nicotinate D-ribonucleotide + Diphosphate  (cytosol)
   Genes: CN48_RS10255

8. nucleotide phosphatase, EC 2.4.2.1
   H+ + Nicotinate + alpha-D-Ribose 1-phosphate ⇌ Nicotinate D-ribonucleoside + phosphate  (cytosol)
   Genes: CN48_RS07630 or CN48_RS07610

9. NADH peroxidase
   Hydrogen peroxide + H+ + NADH → 2 H2O + NAD+  (cytosol)
   Genes: CN48_RS10475

10. Purine-Nucleoside Phosphorylase, EC 2.4.2.-, 2.4.2.1
   phosphate + N-Ribosylnicotinamide ⇌ H+ + Nicotinamide + alpha-D-Ribose 1-phosphate  (cytosol)
   Genes: (CN48_RS07630 or CN48_RS07610) or CN48_RS07610

11. nicotinamidase, EC 3.5.1.19
   H2O + Nicotinamide → Nicotinate + Ammonium  (cytosol)
   Genes: CN48_RS11010

Genes: CN48_RS08880, 760880.3.1447.peg, CN48_RS10255, CN48_RS11010, 760880.3.1757_4.peg, 760880.3.1929.peg, CN48_RS07630, CN48_RS07610, CN48_RS10475